GCA_000828055.2 (dienerlab/2026_strain_course): 4-chloronitrobenzene degradation
Organism: an organism or community that the file does not name
8 reactions and 13 genes.

1. 2-oxopent-4-enoate hydratase (rxn01893_c0), EC 4.2.1.80
   H2O + Oxopent-4-enoate → 4-Hydroxy-2-oxovalerate  (cytosol)
   Genes: CP010523_2_2078
   KEGG R02601; MetaNetX MNXR102198

2. 2-Aminomuconate semialdehyde:NAD+ 6-oxidoreductase (rxn02744_c0), EC 1.2.1.32
   H2O + NAD + 2-Aminomuconate semialdehyde ⇌ 3 H+ + NADH + o-Aminomuconate  (cytosol)
   Genes: CP010523_2_1108 or CP010523_2_1277 or CP010523_2_2298 or CP010523_2_2304 or CP010523_2_2751 or CP010523_2_2806 or CP010523_2_3358 or CP010523_2_3364 or CP010523_2_3783 or CP010523_2_3837 or CP010523_2_4123 or CP010523_2_4450

3. 4-Carboxy-4-hydroxy-2-oxoadipate hydro-lyase (rxn03272_c0), EC 4.2.1.80
   4-Carboxy-4-hydroxy-2-oxoadipate ⇌ H2O + 4-Carboxy-2-oxo-3-hexenedioate  (cytosol)
   Genes: CP010523_2_2078
   MetaNetX MNXR109111

4. rxn03609 (rxn03609_c0), EC 4.2.1.80
   H2O + 2-Oxohex-trans-4-enoate ⇌ 4-Hydroxy-2-oxohexanoate  (cytosol)
   Genes: CP010523_2_2078
   KEGG R09960; MetaNetX MNXR102199

5. 2-hydroxy-5-methyl-cis,cis-muconic semialdehyde:NAD+ 6-oxidoreductase (rxn03654_c0), EC 1.2.1.32
   H2O + NAD + 2-Hydroxy-5-methyl-cis,cis-muconic semialdehyde ⇌ 2 H+ + NADH + 2-Hydroxy-5-methyl-cis,cis-muconate  (cytosol)
   Genes: CP010523_2_1108 or CP010523_2_1277 or CP010523_2_2298 or CP010523_2_2304 or CP010523_2_2751 or CP010523_2_2806 or CP010523_2_3358 or CP010523_2_3364 or CP010523_2_3783 or CP010523_2_3837 or CP010523_2_4123 or CP010523_2_4450

6. 4-Hydroxy-2-oxohexanoate hydro-lyase (rxn04095_c0), EC 4.2.1.80
   H2O + 2-Hydroxy-cis-hex-2,4-dienoate → 4-Hydroxy-2-oxohexanoate  (cytosol)
   Genes: CP010523_2_2078
   KEGG R09960; MetaNetX MNXR102199

7. 4-oxalmesaconate hydratase (rxn12708_c0), EC 4.2.1.80
   H2O + 4-Carboxy-2-hydroxyhexa-2,4-dienedioate ⇌ 4-oxalcitromalate  (cytosol)
   Genes: CP010523_2_2078

8. 2-keto-4-pentenoate (vinylpyruvate)hydratase (rxn17400_c0), EC 4.2.1.80
   H2O + 2-keto-4-pentenoate → 4-Hydroxy-2-oxovalerate  (cytosol)
   Genes: CP010523_2_2078